# De Novo Triacylglycerol Biosynthesis TG(18:3(6Z,9Z,12Z)/15:0/18:3(9Z,12Z,15Z)) (PW174802)

Organism: Rattus norvegicus
Category: Metabolic
Propagated by homology from PW025315

## Description
A triglyceride (TG, triacylglycerol, TAG, or triacylglyceride) is an ester derived from glycerol and three fatty acids. Triglycerides are the main constituents of body fat in humans and other animals, as well as vegetable fat. They are also present in the blood to enable the bidirectional transference of adipose fat and blood glucose from the liver, and are a major component of human skin oils. (Wikipedia) De novo biosynthesis of triglycerides is also known as the phosphatidic acid pathway, and it is mainly associated with the liver and adipose tissue. All membrane-localized enzymes are coloured dark green in the image. First, dihydroxyacetone phosphate (or glycerone phosphate) from glycolysis is used by the cytosolic enzyme glycerol-3-phosphate dehydrogenase [NAD(+)] to synthesize sn-glycerol 3-phosphate. Second, the mitochondrial outer membrane enzyme glycerol-3-phosphate acyltransferase esterifies an acyl-group to the sn-1 position of sn-glycerol 3-phosphate to form 1-acyl-sn-glycerol 3-phosphate (lysophosphatidic acid or LPA). The next three steps are localized to the endoplasmic reticulum membrane. The enzyme 1-acyl-sn-glycerol-3-phosphate acyltransferase converts LPA into phosphatidic acid (1,2-diacyl-sn-glycerol 3-phosphate) by esterifying an acyl-group to the sn-2 position of the glycerol backbone. Next, magnesium-dependent phosphatidate phosphatase catalyzes the conversion of phosphatidic acid into diacylglycerol. Last, the enzyme diacylglycerol O-acyltransferase synthesizes triacylglycerol from diacylglycerol and a fatty acyl-CoA.

## Reactions among these elements
1. Dihydroxyacetone phosphate + NADH => Glycerol 3-phosphate + NAD; enzyme: Glycerol-3-phosphate dehydrogenase [NAD(+)], cytoplasmic
2. γ-Linolenoyl-CoA + Glycerol 3-phosphate => Coenzyme A + LysoPA(18:3(6Z,9Z,12Z)/0:0); enzyme: Glycerol-3-phosphate acyltransferase (Gpat2)
3. LysoPA(18:3(6Z,9Z,12Z)/0:0) + Pentadecanoyl-CoA => Coenzyme A + PA(18:3(6Z,9Z,12Z)/15:0); enzyme: 1-Acyl-sn-glycerol-3-phosphate acyltransferase
4. PA(18:3(6Z,9Z,12Z)/15:0) + Water => DG(18:3(6Z,9Z,12Z)/15:0/0:0) + Phosphate; enzyme: Phosphatidate phosphatase
5. DG(18:3(6Z,9Z,12Z)/15:0/0:0) + α-Linolenoyl-CoA => TG(18:3(6Z,9Z,12Z)/15:0/18:3(9Z,12Z,15Z)) + Coenzyme A; enzyme: Diacylglycerol O-acyltransferase

## Proteins
Glycerol-3-phosphate dehydrogenase [NAD(+)], cytoplasmic (Gpd1, Q5I0F4)

## Metabolites
Coenzyme A; DG(18:3(6Z,9Z,12Z)/15:0/0:0); Dihydroxyacetone phosphate; Glycerol 3-phosphate; Hydrogen Ion; LysoPA(18:3(6Z,9Z,12Z)/0:0); NAD; NADH; PA(18:3(6Z,9Z,12Z)/15:0); Pentadecanoyl-CoA; Phosphate; TG(18:3(6Z,9Z,12Z)/15:0/18:3(9Z,12Z,15Z)); Water; α-Linolenoyl-CoA; γ-Linolenoyl-CoA